pyruvate fermentation to ethanol III in an organism or community that the file does not name
Subsystem of miBC2022_Pumilibacter_muris_CLA_AA_M08-draft (thh32/MiMiC2), a genome-scale metabolic model of an organism or community that the file does not name. It holds 4 reactions and 3 genes.

reaction | equation | compartment | EC | gene rule | PMID
acetaldehyde:NAD+ oxidoreductase (CoA-acetylating) | NAD + CoA + Acetaldehyde <=> H+ + NADH + Acetyl-CoA | cytosol | 1.2.1.10 | NODE_5_length_212698_cov_356.816241_152244_150949 | -
pyruvate ferredoxin oxidoreductase | CO2 + H+ + Acetyl-CoA + 2 Reducedferredoxin <=> Pyruvate + CoA + 2 Oxidizedferredoxin | cytosol | 1.2.7.1 | NODE_5_length_212698_cov_356.816241_124226_127750 | -
butanal:NAD+ oxidoreductase (CoA-acylating) | NAD + CoA + Butanal <=> H+ + NADH + Butyryl-CoA | cytosol | 1.2.1.57 | NODE_4_length_220726_cov_371.739609_109329_111899 or NODE_5_length_212698_cov_356.816241_152244_150949 | -
Propane-1,3-diol:NAD+ 1-oxidoreductase | H+ + NADH + Propanal <=> NAD + Optal | cytosol | 1.1.1.202 | NODE_4_length_220726_cov_371.739609_109329_111899 | -

Genes: NODE_5_length_212698_cov_356.816241_152244_150949, NODE_4_length_220726_cov_371.739609_109329_111899, NODE_5_length_212698_cov_356.816241_124226_127750